Propanoate metabolism in Ligilactobacillus acidipiscis DSM 15836
Subsystem of Lactobacillus acidipiscis DSM 15836 (Tjmoutinho/Lactobacillus), a genome-scale metabolic model of Ligilactobacillus acidipiscis DSM 15836. It holds 9 reactions and 12 genes.
The model file names no subsystems; reactions are grouped by the subsystem or pathway that their identifiers have in BiGG, VMH, KEGG or MetaCyc, so a group may be only a fragment of its pathway.

1. (S)-2-Methyl-3-oxopropanoyl-CoA:pyruvate carboxyltransferase, EC 2.1.3.1
   Pyruvate + D-methylmalonyl-CoA <-> Oxaloacetate + Propionyl-CoA  (cytosol)
   Genes: 1423716_._3_._peg_._2029

2. Malonyl-CoA:pyruvate carboxytransferase, EC 2.1.3.1
   Pyruvate + Malonyl-CoA <-> Acetyl-CoA + Oxaloacetate  (cytosol)
   Genes: 1423716_._3_._peg_._2029

3. propanoyl-CoA:formate C-propanoyltransferase, EC 2.3.1.-, 2.3.1.54
   CoA + 2-Oxobutyrate <-> Formate + Propionyl-CoA  (cytosol)
   Genes: 1423716_._3_._peg_._2316 or 1423716_._3_._peg_._872

4. propanoyl-CoA:phosphate propanoyltransferase, EC 2.3.1.-, 2.3.1.222, 2.3.1.8
   Phosphate + Propionyl-CoA <-> CoA + Propionyl phosphate  (cytosol)
   Genes: 1423716_._3_._peg_._1923

5. ATP:propanoate phosphotransferase, EC 2.7.2.1, 2.7.2.15
   ATP + Propionate <-> ADP + Propionyl phosphate  (cytosol)
   Genes: 1423716_._3_._peg_._1518 or 1423716_._3_._peg_._1863

6. 3-oxopropanoate:NADP+ oxidoreductase (CoA-malonylating), EC 1.2.1.-, 1.2.1.18, 1.2.1.75
   NADP + CoA + 3-Oxopropanoate <-> NADPH + H+ + Malonyl-CoA  (cytosol)
   Genes: 1423716_._3_._peg_._537

7. (S)-Methylmalonyl-CoA hydrolase, EC 3.1.2.17
   H2O + D-methylmalonyl-CoA <-> CoA + H+ + Methylmalonate  (cytosol)
   Genes: 1423716_._3_._peg_._2352

8. Propane-1,3-diol:NAD+ 1-oxidoreductase, EC 1.1.1.1, 1.1.1.202
   NADH + H+ + Propanal <-> NAD + Optal  (cytosol)
   Genes: 1423716_._3_._peg_._959 or 1423716_._3_._peg_._960

9. 2-Hydroxybutyrate:NAD+ oxidoreductase, EC 1.1.1.27
   NAD + 2-Hydroxybutyrate <-> NADH + H+ + 2-Oxobutyrate  (cytosol)
   Genes: 1423716_._3_._peg_._136 or 1423716_._3_._peg_._609